Peptidoglycan biosynthesis in Helicobacter pylori HUP-B14
Subsystem of 1163743.3 (emmamglass/PATHGENN), a genome-scale metabolic model of Helicobacter pylori HUP-B14. It holds 7 reactions and 12 genes.
The model file names no subsystems; reactions are grouped by the subsystem or pathway that their identifiers have in BiGG, VMH, KEGG or MetaCyc, so a group may be only a fragment of its pathway.
Identifiers like hcm:HCD_02085 are KEGG genes, often of other species, which seem to stand in for this genome's matching genes.

1. Undecaprenyl-diphosphate phosphohydrolase, EC 3.6.1.27
   Bactoprenyl diphosphate + H2O → Phosphate + Undecaprenylphosphate + 2 H+  (cytosol)
   Genes: hcm:HCD_02085 or cari:FNU76_10650 or hcn:HPB14_02420

2. Udpmurac(Oyl-L-Ala-D-Gamma-Glu-L-Lys-D-Ala-D-Ala):Undecaprenyl-Phosphate Phospho-N-Acetylmuramoyl-Pentapeptide-Transferase, EC 2.7.8.13
   UDPMurAc(oyl-L-Ala-D-gamma-Glu-L-Lys-D-Ala-D-Ala) + Undecaprenylphosphate ⇌ MurAc(oyl-L-Ala-D-gamma-Glu-L-Lys-D-Ala-D-Ala)-diphospho- undecaprenol + UMP  (cytosol)
   Genes: heb:U063_0801

3. Udp-N-Acetylmuramoyl-L-Alanyl-Gamma-D-Glutamyl-Meso-2,6-Diaminopimeloyl-D-Alanyl-D-Alanine:Undecaprenyl-Phosphate Phospho-N-Acetylmuramoyl-Pentapeptide-Transferase, EC 2.7.8.13
   Undecaprenylphosphate + UDP-N-acetylmuramoyl-L-alanyl-D-glutamyl-6-carboxy-L-lysyl-D-alanyl- D-alanine ⇌ UMP + Undecaprenyl-diphospho-N-acetylmuramoyl-L-alanyl-D-glutamyl-meso-2-6-diaminopimeloyl-D-alanyl-D-alanine  (cytosol)
   Genes: heb:U063_0801

4. Udp-N-Acetyl-D-Glucosamine:Undecaprenyl-Diphospho-N-Acetylmuramoyl-L-Alanyl-Gamma-D-Glutamyl-Meso-2,6-Diaminopimeloyl-D-Alanyl-D-Alanine 4-Beta-N-Acetylglucosaminlytransferase, EC 2.4.1.227
   Undecaprenyl-diphospho-N-acetylmuramoyl-L-alanyl-D-glutamyl-meso-2-6-diaminopimeloyl-D-alanyl-D-alanine + UDP-N-acetylglucosamine ⇌ Undecaprenyl-diphospho-N-acetylmuramoyl--N-acetylglucosamine-L-ala-D-glu-meso-2-6-diaminopimeloyl-D-ala-D-ala + UDP  (cytosol)
   Genes: hcn:HPB14_05460

5. Udp-N-Acetyl-D-Glucosamine:N-Acetyl-Alpha-D-Muramyl(Oyl-L-Ala-Gamma-D-Glu-L-Lys-D-Ala-D-Ala)-Diphosphoundecaprenol 4-Beta-N-Acetylglucosaminlytransferase, EC 2.4.1.227
   MurAc(oyl-L-Ala-D-gamma-Glu-L-Lys-D-Ala-D-Ala)-diphospho- undecaprenol + UDP-N-acetylglucosamine ⇌ Undecaprenyl-diphospho-N-acetylmuramoyl-(N-acetylglucosamine)-L-alanyl-gamma-D-glutamyl-L-lysyl-D-alanyl-D-alanine + UDP  (cytosol)
   Genes: hcn:HPB14_05460

6. [Poly-N-Acetyl-D-Glucosaminyl-(1->4)-(N-Acetyl-D-Muramoylpentapeptide)]-Diphosphoundecaprenol:[N-Acetyl-D-Glucosaminyl-(1->4)-N-Acetyl-D-Muramoylpentapeptide]-Diphosphoundecaprenol Polysaccharidetransferase, EC 2.4.1.129
   Bactoprenyl diphosphate → Undecaprenyl-diphospho-N-acetylmuramoyl--N-acetylglucosamine-L-ala-D-glu-meso-2-6-diaminopimeloyl-D-ala-D-ala  (cytosol)
   Genes: cpy:Cphy_1337 or pft:JBW_02086 or nmv:NITMOv2_4097 or ckl:CKL_3568

7. Udp-N-Acetylmuramoyl-L-Alanyl-D-Glutamyl-L-Lysine:Alanyl-D-Alanine Ligase (Adp-Forming), EC 6.3.2.10
   UDP-N-acetylmuramoyl-L-alanyl-D-glutamyl-L-lysine + ATP + Ala-Ala ⇌ UDP-N-acetylmuramoyl-L-alanyl-D-glutamyl-L-lysyl-D-alanyl-D-alanine + ADP + Phosphate + H+  (cytosol)
   Genes: hcn:HPB14_02960 or slac:SKTS_14590 or hmo:HM1_1592